Purine metabolism in an organism or community that the file does not name
Subsystem of SRR9205777.asm1 (Gibbons-Lab/2021_microbiome_course_data), a genome-scale metabolic model of an organism or community that the file does not name. It holds 11 reactions and 7 genes.
The model file names no subsystems; reactions are grouped by the subsystem or pathway that their identifiers have in BiGG, VMH, KEGG or MetaCyc, so a group may be only a fragment of its pathway.

1. DGTP:pyruvate 2-O-phosphotransferase, cytosol, EC 2.7.1.40
   DGDP + H+ + Phosphoenolpyruvate => DGTP + Pyruvate  (cytosol)
   Genes: k141_81_30

2. ANTDR
   ATP + Reduced FMN => DATP + FMN C17H19N4O9P + H2O  (cytosol)
   Genes: k141_35_134

3. AP3S
   ADP + ATP + 4 H+ => P1,P3-Bis(5-adenosyl) triphosphate + Diphosphate  (cytosol)
   Genes: k141_20_5

4. TPHAP
   H2O + P1,P3-Bis(5-adenosyl) triphosphate => ADP + AMP + 5 H+  (cytosol)

5. ATAH_1
   Allantoate + H2O <=> (-)-Ureidoglycolate + Urea  (cytosol)

6. Deoxyguanosine kinase, EC 2.7.1.113, 2.7.1.145, 2.7.1.74
   ATP + Deoxyguanosine => ADP + DGMP + H+  (cytosol)
   Genes: k141_35_111

7. GDPDPKE
   ATP + GTP + 6 H+ => AMP + PppGpp  (cytosol)
   Genes: k141_86_118

8. PPGPPDPE
   H2O + PppGpp => GTP + 7 H+ + Diphosphate  (cytosol)
   Genes: k141_86_118

9. Nucleoside diphosphate kinase  ATPIDP, EC 2.7.4.6
   ATP + IDP <=> ADP + ITP  (cytosol)
   Genes: k141_32_135 or k141_86_46

10. RNTR2_2
   Reduced FMN + GTP => DGTP + FMN C17H19N4O9P + H2O  (cytosol)
   Genes: k141_35_134

11. DATP:pyruvate O2-phosphotransferase Purine metabolism EC:2.7.1.40
   DADP + H+ + Phosphoenolpyruvate => DATP + Pyruvate  (cytosol)
   Genes: k141_81_30